Purine metabolism in Bacillus cereus (strain AH187)
Subsystem of Path2Models BMID000000141172, a genome-scale metabolic model of Bacillus cereus (strain AH187). It holds 95 reactions and 116 genes.
The model assigns no subsystems; reactions are grouped by the KEGG pathway of their KEGG reaction, so a group may be only a fragment of its pathway. Arrows are two-way because the pipeline did not curate directions.

1. ATP:pyruvate 2-O-phosphotransferase, EC 2.7.1.40
   pyruvate + ATP ⇌ H(+) + ADP + phosphoenolpyruvate  (intracellular)
   Genes: BCAH187_A3360 or BCAH187_A4724 or BCAH187_A1678 or BCAH187_A3140 or MetaCyc_GHXM_3307_MONOMER or MetaCyc_GHXM_4655_MONOMER

2. GTP:pyruvate 2-O-phosphotransferase, EC 2.7.1.40
   H(+) + pyruvate + GTP ⇌ H(+) + GDP(2-) + phosphoenolpyruvate  (intracellular)
   Genes: BCAH187_A3360 or BCAH187_A4724 or BCAH187_A1678

3. 2'-Deoxyguanosine 5'-diphosphate:oxidized-thioredoxin 2'-oxidoreductase, EC 1.17.4.1
   thioredoxin + GDP(2-) ⇌ thioredoxin disulfide + H2O + dGDP  (intracellular)
   Genes: BCAH187_A1509 or BCAH187_A1510 or BCAH187_A1511

4. ATP:dGMP phosphotransferase, EC 2.7.4.12, 2.7.4.8
   dGDP + ADP ⇌ ATP + dGMP(2-)  (intracellular)
   Genes: BCAH187_A3919

5. 2'-Deoxyguanosine 5'-monophosphate phosphohydrolase, EC 3.1.3.2, 3.1.3.31, 3.1.3.5, 3.1.3.6, 3.6.1.11
   H2O + dGMP(2-) ⇌ 2'-deoxyguanosine + phosphate  (intracellular)
   Genes: BCAH187_A3181 or BCAH187_A4233 or BCAH187_A0021

6. Deoxyguanosine:orthophosphate ribosyltransferase, EC 2.4.2.1, 2.4.2.4
   guanine + 2-deoxy-alpha-D-ribose 1-phosphate(2-) ⇌ 2'-deoxyguanosine + phosphate  (intracellular)
   Genes: BCAH187_A1624 or BCAH187_A4219

7. ATP:deoxyguanosine 5'-phosphotransferase, EC 2.7.1.113, 2.7.1.74
   H(+) + dGMP(2-) + ADP ⇌ ATP + 2'-deoxyguanosine  (intracellular)
   Genes: BCAH187_A0022 or BCAH187_A0021 or BCAH187_A3181 or BCAH187_A4233

8. 2'-Deoxyguanosine 5'-triphosphate diphosphohydrolase, EC 3.5.4.25, 3.6.1.-, 3.6.1.19, 3.6.1.23, 3.6.1.55, 3.6.1.56
   H2O + dGTP(3-) ⇌ H(+) + diphosphate(3-) + dGMP(2-)  (intracellular)
   Genes: BCAH187_A4620

9. 5-phosphoribosylamine:diphosphate phospho-alpha-D-ribosyltransferase (glutamate-amidating), EC 2.4.2.14
   H2O + L-glutamine zwitterion + 5-phosphoribosyl diphosphate ⇌ diphosphate(3-) + 5-phosphonato-D-ribosylaminium(1-) + L-glutamate  (intracellular)
   Genes: BCAH187_A0368 or MetaCyc_GHXM_348_MONOMER

10. Xanthosine-5'-phosphate:L-glutamine amido-ligase (AMP-forming), EC 6.3.4.1, 6.3.5.2
   H2O + 5'-xanthylate(2-) + ATP + L-glutamine zwitterion ⇌ 2 H(+) + diphosphate(3-) + GMP(3-) + AMP + L-glutamate  (intracellular)
   Genes: BCAH187_A0319 or MetaCyc_GHXM_16_MONOMER or MetaCyc_GHXM_306_MONOMER

11. 5'-Phosphoribosylformylglycinamide:L-glutamine amido-ligase (ADP-forming), EC 6.3.5.3
   H2O + ATP + L-glutamine zwitterion + N(2)-formyl-N(1)-(5-phospho-D-ribosyl)glycinamide(2-) ⇌ H(+) + 2-(Formamido)-N1-(5-prime-phosphoribosyl)acetamidine + ADP + L-glutamate + phosphate  (intracellular)
   Genes: BCAH187_A0365 or BCAH187_A0366 or BCAH187_A0367 or MetaCyc_GHXM_345_MONOMER or MetaCyc_GHXM_346_MONOMER or MetaCyc_GHXM_347_MONOMER

12. 2-(Formamido)-N1-(5-phosphoribosyl)acetamidine cyclo-ligase (ADP-forming), EC 6.3.3.1
   H(+) + ATP + 2-(Formamido)-N1-(5-prime-phosphoribosyl)acetamidine ⇌ H(+) + 5-amino-1-(5-phosphonato-D-ribosyl)imidazol-3-ium + ADP + phosphate  (intracellular)
   Genes: BCAH187_A0369 or MetaCyc_GHXM_349_MONOMER

13. 5-amino-1-(5-phospho-D-ribosyl)imidazole:carbon-dioxide ligase (ADP-forming), EC 6.3.4.18
   2 H(+) + 5-carboxylatoamino-1-(5-O-phosphonato-D-ribosyl)imidazole(3-) + ADP + phosphate ⇌ ATP + 5-amino-1-(5-phosphonato-D-ribosyl)imidazol-3-ium + bicarbonate  (intracellular)
   Genes: BCAH187_A0362 or MetaCyc_GHXM_342_MONOMER

14. 1-(5-phospho-D-ribosyl)-5-amino-4-imidazolecarboxylate carboxy-lyase, EC 4.1.1.21
   2 H(+) + 5-amino-1-(5-phosphonato-D-ribosyl)imidazole-4-carboxylate ⇌ CO(2) + 5-amino-1-(5-phosphonato-D-ribosyl)imidazol-3-ium  (intracellular)
   Genes: MetaCyc_GHXM_341_MONOMER or MetaCyc_GHXM_342_MONOMER

15. R04732, EC 4.1.1.-
   H(+) + CO(2) + 4-aminoimidazole ⇌ H(+) + 5-Amino-4-imidazole carboxylate  (intracellular)

16. R04857, EC 3.5.3.-
   H(+) + H(+) + H2O + 4-ureido-5-imidazole carboxylate ⇌ CO(2) + NH4(+) + 5-Amino-4-imidazole carboxylate  (intracellular)

17. ATP:carbamate phosphotransferase, EC 2.7.2.2
   2 H(+) + carbamoyl phosphate(2-) + ADP ⇌ CO(2) + NH4(+) + ATP  (intracellular)

18. Adenine aminohydrolase, EC 3.5.4.2
   H(+) + adenine + H2O ⇌ NH4(+) + hypoxanthine  (intracellular)
   Genes: BCAH187_A3063 or MetaCyc_GHXM_3013_MONOMER

19. Deoxyinosine:orthophosphate ribosyltransferase, EC 2.4.2.1, 2.4.2.4
   hypoxanthine + 2-deoxy-alpha-D-ribose 1-phosphate(2-) ⇌ phosphate + 2'-deoxyinosine  (intracellular)
   Genes: BCAH187_A1624 or BCAH187_A4219

20. Deoxyadenosine aminohydrolase, EC 3.5.4.17, 3.5.4.4
   H(+) + H2O + 2'-deoxyadenosine ⇌ NH4(+) + 2'-deoxyinosine  (intracellular)

21. inosine-5'-phosphate:NADP+ oxidoreductase (aminating), EC 1.6.6.8, 1.7.1.7
   2 H(+) + GMP(3-) + NADPH ⇌ IMP(2-) + NH4(+) + NADP(+)  (intracellular)
   Genes: BCAH187_A5640 or MetaCyc_GHXM_5562_MONOMER

22. IMP:L-aspartate ligase (GDP-forming), EC 6.3.4.4
   H(+) + IMP(2-) + L-aspartate(1-) + GTP ⇌ 2 H(+) + GDP(2-) + N(6)-(1,2-dicarboxylatoethyl)-AMP(4-) + phosphate  (intracellular)
   Genes: BCAH187_A5655 or MetaCyc_GHXM_5577_MONOMER

23. N6-(1,2-dicarboxyethyl)AMP AMP-lyase (fumarate-forming), EC 4.3.2.2
   AMP + fumarate(2-) ⇌ N(6)-(1,2-dicarboxylatoethyl)-AMP(4-)  (intracellular)
   Genes: BCAH187_A0363 or MetaCyc_GHXM_343_MONOMER

24. ATP:GMP phosphotransferase, EC 2.7.4.8
   H(+) + GMP(3-) + ATP ⇌ GDP(2-) + ADP  (intracellular)
   Genes: BCAH187_A3919 or MetaCyc_GHXM_3862_MONOMER

25. polyribonucleotide:phosphate guanylyltransferase, EC 2.7.7.8
   A 3'-phosphopolynucleotide + phosphate ⇌ GDP(2-) + A 3'-phosphopolynucleotide  (intracellular)
   Genes: BCAH187_A3854

26. polyribonucleotide:phosphate adenylyltransferase, EC 2.7.7.8
   A 3'-phosphopolynucleotide + phosphate ⇌ A 3'-phosphopolynucleotide + ADP  (intracellular)
   Genes: BCAH187_A3854

27. ATP:polynucleotide adenylyltransferase, EC 2.7.7.19, 2.7.7.48, 2.7.7.6
   ATP + A 3'-phosphopolynucleotide ⇌ diphosphate(3-) + A 3'-phosphopolynucleotide  (intracellular)
   Genes: BCAH187_A0133 or BCAH187_A0134 or BCAH187_A0168 or BCAH187_A3918 or BCAH187_A5517

28. GTP:RNA guanylyltransferase (DNA-directed), EC 2.7.7.48, 2.7.7.6
   A 3'-phosphopolynucleotide + GTP ⇌ diphosphate(3-) + A 3'-phosphopolynucleotide  (intracellular)
   Genes: BCAH187_A0133 or BCAH187_A0134 or BCAH187_A0168 or BCAH187_A3918 or BCAH187_A5517

29. Deoxyadenosine 5'-triphosphate:DNA deoxynucleotidyltransferase (DNA-directed), EC 2.7.7.7
   diphosphate(3-) + DNA ⇌ dATP + DNA  (intracellular)
   Genes: BCAH187_A0002 or BCAH187_A0026 or BCAH187_A0040 or BCAH187_A2750 or BCAH187_A3637 or BCAH187_A3865 or BCAH187_A4456 or BCAH187_A4712 or BCAH187_A4730 or BCAH187_C0074

30. 2'-Deoxyadenosine 5'-triphosphate:oxydized-thioredoxin 2'-oxidoreductase, EC 1.17.4.2
   thioredoxin + ATP ⇌ thioredoxin disulfide + H2O + dATP  (intracellular)
   Genes: BCAH187_A3629

31. ATP:dADP phosphotransferase, EC 2.7.4.6
   ATP + dADP ⇌ dATP + ADP  (intracellular)
   Genes: BCAH187_A1678 or BCAH187_A3360 or BCAH187_A4724 or MetaCyc_GHXM_1636_MONOMER

32. dATP:pyruvate 2-O-phosphotransferase, EC 2.7.1.40
   pyruvate + dATP ⇌ H(+) + dADP + phosphoenolpyruvate  (intracellular)
   Genes: BCAH187_A3360 or BCAH187_A4724 or BCAH187_A1678

33. 2'-Deoxyadenosine 5'-diphosphate:oxidized-thioredoxin 2'-oxidoreductase, EC 1.17.4.1
   thioredoxin + ADP ⇌ thioredoxin disulfide + H2O + dADP  (intracellular)
   Genes: BCAH187_A1509 or BCAH187_A1510 or BCAH187_A1511 or MetaCyc_GHXM_1471_MONOMER or MetaCyc_GHXM_1472_MONOMER or MetaCyc_GHXM_1473_MONOMER or MetaCyc_GHXM_1475_MONOMER

34. ATP:dAMP phosphotransferase, EC 2.7.4.11, 2.7.4.3
   dADP + ADP ⇌ ATP + dAMP  (intracellular)
   Genes: BCAH187_A0162

35. 2'-Deoxyadenosine 5'-monophosphate phosphohydrolase, EC 3.1.3.5
   H2O + dAMP ⇌ 2'-deoxyadenosine + phosphate  (intracellular)
   Genes: BCAH187_A3181 or BCAH187_A4233 or BCAH187_A0021

36. ATP:deoxyadenosine 5'-phosphotransferase, EC 2.7.1.74, 2.7.1.76
   H(+) + dAMP + ADP ⇌ ATP + 2'-deoxyadenosine  (intracellular)
   Genes: BCAH187_A0021 or BCAH187_A3181 or BCAH187_A4233

37. Deoxyadenosine:orthophosphate ribosyltransferase, EC 2.4.2.1, 2.4.2.4
   adenine + 2-deoxy-alpha-D-ribose 1-phosphate(2-) ⇌ 2'-deoxyadenosine + phosphate  (intracellular)
   Genes: BCAH187_A1624 or BCAH187_A4219

38. 2'-Deoxyguanosine 5'-triphosphate:oxydized-thioredoxin 2'-oxidoreductase, EC 1.17.4.2
   thioredoxin + GTP ⇌ thioredoxin disulfide + H2O + dGTP(3-)  (intracellular)
   Genes: BCAH187_A3629

39. ATP:dGDP phosphotransferase, EC 2.7.4.6
   H(+) + ATP + dGDP ⇌ dGTP(3-) + ADP  (intracellular)
   Genes: BCAH187_A1678 or BCAH187_A3360 or BCAH187_A4724 or MetaCyc_GHXM_1636_MONOMER

40. Deoxyguanosine 5'-triphosphate:DNA deoxynucleotidyltransferase (DNA-directed), EC 2.7.7.7
   diphosphate(3-) + DNA ⇌ dGTP(3-) + DNA  (intracellular)
   Genes: BCAH187_A0002 or BCAH187_A0026 or BCAH187_A0040 or BCAH187_A2750 or BCAH187_A3637 or BCAH187_A3865 or BCAH187_A4456 or BCAH187_A4712 or BCAH187_A4730 or BCAH187_C0074

41. dGTP:pyruvate 2-O-phosphotransferase, EC 2.7.1.40
   pyruvate + dGTP(3-) ⇌ H(+) + dGDP + phosphoenolpyruvate  (intracellular)
   Genes: BCAH187_A3360 or BCAH187_A4724 or BCAH187_A1678

42. AMP:diphosphate phospho-D-ribosyltransferase, EC 2.4.2.7, 2.4.2.8
   adenine + 5-phosphoribosyl diphosphate ⇌ diphosphate(3-) + AMP  (intracellular)
   Genes: BCAH187_A4542 or MetaCyc_GHXM_4475_MONOMER

43. Xanthosine-5'-phosphate:ammonia ligase (AMP-forming), EC 6.3.4.1, 6.3.5.2
   2 H(+) + diphosphate(3-) + GMP(3-) + AMP ⇌ NH4(+) + 5'-xanthylate(2-) + ATP  (intracellular)
   Genes: BCAH187_A0319 or MetaCyc_GHXM_306_MONOMER

44. Adenosine aminohydrolase, EC 3.5.4.4
   H(+) + H2O + adenosine ⇌ NH4(+) + inosine  (intracellular)

45. Inosine 5'-monophosphate phosphohydrolase, EC 3.1.3.1, 3.1.3.31, 3.1.3.5
   inosine + phosphate ⇌ IMP(2-) + H2O  (intracellular)
   Genes: BCAH187_A3181 or BCAH187_A4233 or MetaCyc_GHXM_3130_MONOMER or MetaCyc_GHXM_4169_MONOMER

46. IMP:NAD+ oxidoreductase, EC 1.1.1.205
   H(+) + NADH(2-) + 5'-xanthylate(2-) ⇌ IMP(2-) + H2O + NAD(+)  (intracellular)
   Genes: BCAH187_A0014 or MetaCyc_GHXM_13_MONOMER

47. IMP:diphosphate phospho-D-ribosyltransferase, EC 2.4.2.8
   hypoxanthine + 5-phosphoribosyl diphosphate ⇌ diphosphate(3-) + IMP(2-)  (intracellular)
   Genes: BCAH187_A0075 or BCAH187_A4958 or MetaCyc_GHXM_73_MONOMER or MetaCyc_GHXM_4886_MONOMER

48. Inosine 5'-triphosphate pyrophosphohydrolase, EC 3.6.1.-, 3.6.1.19, 3.6.1.8
   H2O + ITP(3-) ⇌ H(+) + diphosphate(3-) + IMP(2-)  (intracellular)
   Genes: BCAH187_A4620

49. IMP 1,2-hydrolase (decyclizing), EC 2.1.2.3, 3.5.4.10
   IMP(2-) + H2O ⇌ 5-formamido-1-(5-phospho-D-ribosyl)imidazole-4-carboxamide(2-)  (intracellular)
   Genes: BCAH187_A0371 or MetaCyc_GHXM_351_MONOMER

50. 10-Formyltetrahydrofolate:5'-phosphoribosyl-5-amino-4-imidazolecarboxamide formyltransferase, EC 2.1.2.3
   10-formyltetrahydrofolate(2-) + 5-amino-1-(5-phospho-D-ribosyl)imidazole-4-carboxamide(2-) ⇌ 5-formamido-1-(5-phospho-D-ribosyl)imidazole-4-carboxamide(2-) + (6S)-5,6,7,8-tetrahydrofolate  (intracellular)
   Genes: BCAH187_A0371 or BCAH187_A0370 or BCAH187_A2201 or MetaCyc_GHXM_351_MONOMER

51. 5-formaminoimidazole-4-carboxamide-1-beta-D-ribofuranosyl 5'-monophosphate synthetase, EC 6.3.4.-
   ATP + 5-amino-1-(5-phospho-D-ribosyl)imidazole-4-carboxamide(2-) + formate ⇌ 5-formamido-1-(5-phospho-D-ribosyl)imidazole-4-carboxamide(2-) + ADP + phosphate  (intracellular)
   Genes: BCAH187_A0371

52. 10-Formyltetrahydrofolate:5'-phosphoribosylglycinamide formyltransferase, EC 2.1.2.2
   H(+) + N(2)-formyl-N(1)-(5-phospho-D-ribosyl)glycinamide(2-) + (6S)-5,6,7,8-tetrahydrofolate ⇌ 10-formyltetrahydrofolate(2-) + N(1)-(5-phospho-D-ribosyl)glycinamide(1-)  (intracellular)
   Genes: BCAH187_A0370 or BCAH187_A0371 or BCAH187_A2201 or MetaCyc_GHXM_350_MONOMER

53. 5-Phospho-D-ribosylamine:glycine ligase (ADP-forming), EC 6.3.4.13
   H(+) + N(1)-(5-phospho-D-ribosyl)glycinamide(1-) + ADP + phosphate ⇌ glycine + ATP + 5-phosphonato-D-ribosylaminium(1-)  (intracellular)
   Genes: BCAH187_A0372 or MetaCyc_GHXM_352_MONOMER

54. 5-Formiminotetrahydrofolate:glycine N-formiminotransferase, EC 2.1.2.4
   glycine + 5-formimidoyltetrahydrofolate(2-) ⇌ N-formimidoylglycine zwitterion + (6S)-5,6,7,8-tetrahydrofolate  (intracellular)
   Genes: MetaCyc_GHXM_4990_MONOMER

55. 5'-Inosinate phosphoribohydrolase, EC 3.2.2.12
   hypoxanthine + D-ribose 5-phosphate ⇌ IMP(2-) + H2O  (intracellular)
   Genes: BCAH187_A0075 or BCAH187_A4958

56. XMP:pyrophosphate phosphoribosyltransferase, EC 2.4.2.22, 2.4.2.8
   9H-xanthine + 5-phosphoribosyl diphosphate ⇌ diphosphate(3-) + 5'-xanthylate(2-)  (intracellular)
   Genes: BCAH187_A0075 or BCAH187_A4958 or BCAH187_A1737 or MetaCyc_GHXM_1694_MONOMER

57. GMP:diphosphate 5-phospho-alpha-D-ribosyltransferase, EC 2.4.2.22, 2.4.2.7, 2.4.2.8
   guanine + 5-phosphoribosyl diphosphate ⇌ diphosphate(3-) + GMP(3-)  (intracellular)
   Genes: BCAH187_A0075 or BCAH187_A4958 or BCAH187_A1737 or BCAH187_A4542 or MetaCyc_GHXM_73_MONOMER or MetaCyc_GHXM_4886_MONOMER

58. Guanosine 5'-monophosphate phosphohydrolase, EC 3.1.3.1, 3.1.3.2, 3.1.3.25, 3.1.3.31, 3.1.3.5, 3.1.3.6, 3.6.1.11
   guanosine + phosphate ⇌ GMP(3-) + H2O  (intracellular)
   Genes: BCAH187_A3181 or BCAH187_A4233 or MetaCyc_GHXM_3130_MONOMER or MetaCyc_GHXM_4169_MONOMER

59. GTP diphosphohydrolase (diphosphate-forming), EC 3.5.4.25, 3.6.1.19, 3.6.1.55, 3.6.1.8, 3.6.1.9
   H2O + GTP ⇌ H(+) + diphosphate(3-) + GMP(3-)  (intracellular)
   Genes: BCAH187_A4620

60. ATP:sulfate adenylyltransferase, EC 2.7.7.4
   H(+) + ATP + sulfate ⇌ diphosphate(3-) + adenosine 5'-phosphosulfate  (intracellular)
   Genes: BCAH187_A1583 or MetaCyc_GHXM_1543_MONOMER

61. ATP:adenylylsulfate 3'-phosphotransferase, EC 2.7.1.25
   H(+) + 3'-phosphoadenosine-5'-phosphosulfate + ADP ⇌ adenosine 5'-phosphosulfate + ATP  (intracellular)
   Genes: BCAH187_A1584 or MetaCyc_GHXM_1544_MONOMER

62. XTP pyrophosphohydrolase, EC 3.6.1.-, 3.6.1.19
   H(+) + diphosphate(3-) + 5'-xanthylate(2-) ⇌ XTP(3-) + H2O  (intracellular)
   Genes: BCAH187_A4620

63. 2'-Deoxyinosine-5'-triphosphate pyrophosphohydrolase, EC 3.6.1.-, 3.6.1.19
   dITP + H2O ⇌ H(+) + diphosphate(3-) + dIMP  (intracellular)
   Genes: BCAH187_A4620

64. 1-(5'-Phosphoribosyl)-5-amino-4-imidazolecarboxamide:pyrophosphate phosphoribosyltransferase, EC 2.4.2.7
   5-phosphoribosyl diphosphate + 5-amino-4-imidazolecarboxyamide ⇌ diphosphate(3-) + 5-amino-1-(5-phospho-D-ribosyl)imidazole-4-carboxamide(2-)  (intracellular)
   Genes: BCAH187_A4542

65. 1-(5'-Phosphoribosyl)-5-amino-4-(N-succinocarboxamide)-imidazole AMP-lyase, EC 4.3.2.2
   (2S)-2-[5-amino-1-(5-O-phosphonato-beta-D-ribosyl)imidazole-4-carboxamido]succinate ⇌ 5-amino-1-(5-phospho-D-ribosyl)imidazole-4-carboxamide(2-) + fumarate(2-)  (intracellular)
   Genes: BCAH187_A0363 or MetaCyc_GHXM_343_MONOMER

66. guanosine-3',5'-bis(diphosphate) 3'-diphosphohydrolase, EC 3.1.7.2
   H(+) + guanosine 3',5'-bis(diphosphate) + H2O ⇌ diphosphate(3-) + GDP(2-)  (intracellular)
   Genes: MetaCyc_GHXM_4474_MONOMER

67. ATP:GDP phosphotransferase, EC 2.7.4.6, 2.7.4.8
   H(+) + GTP + ADP ⇌ ATP + GDP(2-)  (intracellular)
   Genes: BCAH187_A1678 or BCAH187_A3360 or BCAH187_A4724 or MetaCyc_GHXM_1636_MONOMER

68. GTP phosphohydrolase, EC 3.6.1.15, 3.6.1.3, 3.6.1.5, 3.6.5.-, 3.6.5.1, 3.6.5.2, 3.6.5.3, 3.6.5.4, 3.6.5.5, 3.6.5.6, 3.6.5.n1
   H(+) + H2O + GTP ⇌ H(+) + GDP(2-) + phosphate  (intracellular)
   Genes: MetaCyc_GHXM_4506_MONOMER or MetaCyc_GHXM_4552_MONOMER

69. Xanthosine 5'-phosphate phosphohydrolase, EC 3.1.3.5
   H2O + 5'-xanthylate(2-) ⇌ xanthosine + phosphate  (intracellular)
   Genes: BCAH187_A3181 or BCAH187_A4233 or MetaCyc_GHXM_3130_MONOMER or MetaCyc_GHXM_4169_MONOMER

70. Xanthosine:orthophosphate ribosyltransferase, EC 2.4.2.-, 2.4.2.1
   9H-xanthine + alpha-D-ribose 1-phosphate(2-) ⇌ xanthosine + phosphate  (intracellular)
   Genes: BCAH187_A1624 or BCAH187_A4219 or MetaCyc_GHXM_1583_MONOMER or MetaCyc_GHXM_4155_MONOMER

71. Xanthosine ribohydrolase, EC 3.2.2.1
   H2O + xanthosine ⇌ 9H-xanthine + beta-D-ribose  (intracellular)
   Genes: BCAH187_A2500 or BCAH187_A2939 or BCAH187_A3569 or BCAH187_A5283

72. Adenosine ribohydrolase, EC 3.2.2.1, 3.2.2.7, 3.2.2.8
   H2O + adenosine ⇌ adenine + beta-D-ribose  (intracellular)
   Genes: BCAH187_A2500 or BCAH187_A2939 or BCAH187_A3569 or BCAH187_A5283 or BCAH187_A1624 or BCAH187_A4219

73. Inosine ribohydrolase, EC 3.2.2.1, 3.2.2.2, 3.2.2.8
   H2O + inosine ⇌ hypoxanthine + beta-D-ribose  (intracellular)
   Genes: BCAH187_A2500 or BCAH187_A2939 or BCAH187_A3569 or BCAH187_A5283

74. Guanosine ribohydrolase, EC 3.2.2.1, 3.2.2.2, 3.2.2.8
   H2O + guanosine ⇌ guanine + beta-D-ribose  (intracellular)
   Genes: BCAH187_A2500 or BCAH187_A2939 or BCAH187_A3569 or BCAH187_A5283

75. guanosine:phosphate alpha-D-ribosyltransferase, EC 2.4.2.1, 2.4.2.15
   guanine + alpha-D-ribose 1-phosphate(2-) ⇌ guanosine + phosphate  (intracellular)
   Genes: BCAH187_A1624 or BCAH187_A4219 or MetaCyc_GHXM_1583_MONOMER or MetaCyc_GHXM_4155_MONOMER

76. Guanine aminohydrolase, EC 3.5.4.3
   H(+) + H2O + guanine ⇌ NH4(+) + 9H-xanthine  (intracellular)
   Genes: MetaCyc_GHXM_1935_MONOMER

77. R02141, EC 3.5.2.-
   H(+) + 4-ureido-5-imidazole carboxylate ⇌ 9H-xanthine + H2O  (intracellular)

78. inosine:phosphate alpha-D-ribosyltransferase, EC 2.4.2.1, 2.4.2.15, 2.4.2.44
   hypoxanthine + alpha-D-ribose 1-phosphate(2-) ⇌ inosine + phosphate  (intracellular)
   Genes: BCAH187_A1624 or BCAH187_A4219

79. Adenosine:phosphate alpha-D-ribosyltransferase, EC 2.4.2.1, 2.4.2.28
   adenosine + phosphate ⇌ adenine + alpha-D-ribose 1-phosphate(2-)  (intracellular)
   Genes: BCAH187_A1624 or BCAH187_A4219 or BCAH187_A2500 or BCAH187_A2939 or BCAH187_A3569 or BCAH187_A5283

80. D-Ribose 1,5-phosphomutase, EC 5.4.2.2, 5.4.2.7
   alpha-D-ribose 1-phosphate(2-) ⇌ D-ribose 5-phosphate  (intracellular)
   Genes: BCAH187_A4220 or BCAH187_A5064 or MetaCyc_GHXM_4156_MONOMER

81. ATP:D-ribose-5-phosphate diphosphotransferase, EC 2.7.6.1
   H(+) + AMP + 5-phosphoribosyl diphosphate ⇌ ATP + D-ribose 5-phosphate  (intracellular)
   Genes: BCAH187_A0059 or MetaCyc_GHXM_57_MONOMER

82. ADP-ribose ribophosphohydrolase, EC 3.6.1.-, 3.6.1.13, 3.6.1.21, 3.6.1.53
   H2O + ADP-D-ribose ⇌ 2 H(+) + AMP + D-ribose 5-phosphate  (intracellular)
   Genes: BCAH187_A4227

83. 1-(5-Phosphoribosyl)-5-amino-4-carboxyimidazole:L-aspartate ligase (ADP-forming), EC 6.3.2.6
   H(+) + (2S)-2-[5-amino-1-(5-O-phosphonato-beta-D-ribosyl)imidazole-4-carboxamido]succinate + ADP + phosphate ⇌ ATP + L-aspartate(1-) + 5-amino-1-(5-phosphonato-D-ribosyl)imidazole-4-carboxylate  (intracellular)
   Genes: BCAH187_A0364 or MetaCyc_GHXM_344_MONOMER

84. 5-carboxyamino-1-(5-phospho-D-ribosyl)imidazole carboxymutase, EC 5.4.99.18
   5-amino-1-(5-phosphonato-D-ribosyl)imidazole-4-carboxylate ⇌ 5-carboxylatoamino-1-(5-O-phosphonato-D-ribosyl)imidazole(3-)  (intracellular)
   Genes: BCAH187_A0361 or MetaCyc_GHXM_341_MONOMER

85. ATP:ADP phosphatransferase, EC 2.4.2.12, 2.7.4.6, 3.6.4.10
   ATP + ADP ⇌ ATP + ADP  (intracellular)
   Genes: BCAH187_A1678 or BCAH187_A3360 or BCAH187_A4724

86. ATP:AMP phosphotransferase, EC 2.7.4.3
   AMP + ATP ⇌ 2 ADP  (intracellular)
   Genes: BCAH187_A0162 or MetaCyc_GHXM_156_MONOMER

87. ATP:IDP phosphotransferase, EC 2.7.4.6
   H(+) + ATP + IDP ⇌ ITP(3-) + ADP  (intracellular)
   Genes: BCAH187_A1678

88. guanosine 3'-diphosphate 5'-triphosphate 5'-phosphohydrolase, EC 3.6.1.11, 3.6.1.40
   2 H(+) + guanosine 3',5'-bis(diphosphate) + phosphate ⇌ H(+) + guanosine 3'-diphosphate 5'-triphosphate + H2O  (intracellular)
   Genes: BCAH187_A4116

89. ATP:GTP 3'-diphosphotransferase, EC 2.7.6.5
   H(+) + AMP + guanosine 3'-diphosphate 5'-triphosphate ⇌ ATP + GTP  (intracellular)
   Genes: BCAH187_A1358 or BCAH187_A2548 or BCAH187_A4541 or MetaCyc_GHXM_2500_MONOMER or MetaCyc_GHXM_4474_MONOMER

90. 2',3'-Cyclic GMP 3'-nucleotidohydrolase, EC 3.1.4.16
   H2O + 2',3'-cyclic GMP ⇌ H(+) + 3'-GMP  (intracellular)
   Genes: BCAH187_A3747 or BCAH187_A4257

91. 2',3'-Cyclic AMP 3'-nucleotidohydrolase, EC 3.1.4.16
   H2O + 2',3'-cyclic AMP ⇌ H(+) + 3'-AMP  (intracellular)
   Genes: BCAH187_A3747 or BCAH187_A4257

92. ATP:dIDP phosphotransferase, EC 2.7.4.6
   dIDP + ATP ⇌ dITP + ADP  (intracellular)
   Genes: BCAH187_A1678

93. ATP:adenosine 5'-phosphotransferase, EC 2.7.1.20, 2.7.1.74
   H(+) + AMP + ADP ⇌ adenosine + ATP  (intracellular)
   Genes: BCAH187_A0021 or BCAH187_A3181 or BCAH187_A4233

94. Adenosine 5'-monophosphate phosphohydrolase, EC 3.1.3.1, 3.1.3.2, 3.1.3.31, 3.1.3.5, 3.1.3.6, 3.6.1.11, 3.6.1.5, 3.6.1.9
   adenosine + phosphate ⇌ AMP + H2O  (intracellular)
   Genes: BCAH187_A3181 or BCAH187_A4233 or BCAH187_A0021 or MetaCyc_GHXM_3130_MONOMER or MetaCyc_GHXM_4169_MONOMER

95. ATP phosphohydrolase, EC 3.6.3.6
   H2O + ATP ⇌ H(+) + ADP + phosphate  (intracellular)
   Genes: MetaCyc_GHXM_4552_MONOMER

Genes: BCAH187_A3360, BCAH187_A4724, BCAH187_A1678, BCAH187_A3140, MetaCyc_GHXM_3307_MONOMER, MetaCyc_GHXM_4655_MONOMER, BCAH187_A0059, MetaCyc_GHXM_57_MONOMER, BCAH187_A4220, BCAH187_A5064, MetaCyc_GHXM_4156_MONOMER, BCAH187_A1509, BCAH187_A1510, BCAH187_A1511, BCAH187_A0368, MetaCyc_GHXM_348_MONOMER, BCAH187_A0372, MetaCyc_GHXM_352_MONOMER, BCAH187_A0370, BCAH187_A0371, BCAH187_A2201, MetaCyc_GHXM_350_MONOMER, BCAH187_A0369, MetaCyc_GHXM_349_MONOMER, MetaCyc_GHXM_351_MONOMER, BCAH187_A0363, MetaCyc_GHXM_343_MONOMER, BCAH187_A0364, MetaCyc_GHXM_344_MONOMER, BCAH187_A3854, BCAH187_A0133, BCAH187_A0134, BCAH187_A0168, BCAH187_A3918, BCAH187_A5517, BCAH187_A3629, BCAH187_A0002, BCAH187_A0026, BCAH187_A0040, BCAH187_A2750, BCAH187_A3637, BCAH187_A3865, BCAH187_A4456, BCAH187_A4712, BCAH187_A4730, BCAH187_C0074, MetaCyc_GHXM_1636_MONOMER, MetaCyc_GHXM_1471_MONOMER, MetaCyc_GHXM_1472_MONOMER, MetaCyc_GHXM_1473_MONOMER, MetaCyc_GHXM_1475_MONOMER, BCAH187_A0162, MetaCyc_GHXM_156_MONOMER, BCAH187_A5655, MetaCyc_GHXM_5577_MONOMER, BCAH187_A3181, BCAH187_A4233, BCAH187_A0021, MetaCyc_GHXM_3130_MONOMER, MetaCyc_GHXM_4169_MONOMER, BCAH187_A4542, MetaCyc_GHXM_4475_MONOMER, BCAH187_A1624, BCAH187_A4219, MetaCyc_GHXM_1583_MONOMER, MetaCyc_GHXM_4155_MONOMER, BCAH187_A2500, BCAH187_A2939, BCAH187_A3569, BCAH187_A5283, BCAH187_A3063, MetaCyc_GHXM_3013_MONOMER, BCAH187_A5640, MetaCyc_GHXM_5562_MONOMER, BCAH187_A0014, MetaCyc_GHXM_13_MONOMER, BCAH187_A0319, MetaCyc_GHXM_306_MONOMER, MetaCyc_GHXM_16_MONOMER, BCAH187_A0075, BCAH187_A4958, MetaCyc_GHXM_73_MONOMER, MetaCyc_GHXM_4886_MONOMER, BCAH187_A1737, MetaCyc_GHXM_1694_MONOMER, BCAH187_A3919, MetaCyc_GHXM_3862_MONOMER, BCAH187_A4116, BCAH187_A1358, BCAH187_A2548, BCAH187_A4541, MetaCyc_GHXM_2500_MONOMER, MetaCyc_GHXM_4474_MONOMER, BCAH187_A1583, MetaCyc_GHXM_1543_MONOMER, BCAH187_A1584, MetaCyc_GHXM_1544_MONOMER, BCAH187_A0365, BCAH187_A0366, BCAH187_A0367, MetaCyc_GHXM_345_MONOMER, MetaCyc_GHXM_346_MONOMER, MetaCyc_GHXM_347_MONOMER, BCAH187_A4620, BCAH187_A3747, BCAH187_A4257, BCAH187_A0022, BCAH187_A4227, BCAH187_A0362, MetaCyc_GHXM_342_MONOMER, BCAH187_A0361, MetaCyc_GHXM_341_MONOMER, MetaCyc_GHXM_4506_MONOMER, MetaCyc_GHXM_4552_MONOMER, MetaCyc_GHXM_4990_MONOMER, MetaCyc_GHXM_1935_MONOMER